Path2Models BMID000000141243: Carbon fixation pathways in prokaryotes
Organism: Pseudomonas aeruginosa (strain LESB58)
30 reactions and 103 genes.
The model assigns no subsystems; reactions are grouped by the KEGG pathway of their KEGG reaction, so a group may be only a fragment of its pathway. Arrows are two-way because the pipeline did not curate directions.

1. Succinate:CoA ligase (ADP-forming), EC 6.2.1.4, 6.2.1.5
   ADP + phosphate + succinyl-CoA(5-) <=> CoA + succinate(2-) + ATP  (intracellular)
   Genes: PLES_37381 or PLES_37391

2. Succinate:(acceptor) oxidoreductase, EC 1.3.5.1, 1.3.99.1
   H(+) + succinate(2-) + FAD <=> H(+) + FADH2 + fumarate(2-)  (intracellular)
   Genes: PLES_37431 or PLES_37441 or PLES_37451 or PLES_37461

3. (S)-malate hydro-lyase (fumarate-forming), EC 4.2.1.2
   H2O + fumarate(2-) <=> (S)-malate  (intracellular)
   Genes: PLES_44641 or PLES_47111 or PLES_48491 or MetaCyc_GHJW_4522_MONOMER or MetaCyc_GHJW_4776_MONOMER or MetaCyc_GHJW_4916_MONOMER

4. succinyl-CoA:malate CoA-transferase, EC 2.8.3.-
   succinyl-CoA(5-) + (S)-malate <=> (S)-malyl-CoA + succinate(2-)  (intracellular)
   Genes: PLES_37381 or PLES_37391

5. (3S)-3-carboxy-3-hydroxypropanoyl-CoA glyoxylate-lyase (acetyl-CoA-forming), EC 4.1.3.24
   acetyl-CoA(4-) + glyoxylate <=> (S)-malyl-CoA  (intracellular)

6. (S)-malate:NAD+ oxidoreductase, EC 1.1.1.299, 1.1.1.37, 1.1.1.38
   H(+) + NADH(2-) + oxaloacetate <=> NAD(+) + (S)-malate  (intracellular)
   Genes: MetaCyc_GHJW_4109_MONOMER

7. (S)-3-Hydroxybutanoyl-CoA:NAD+ oxidoreductase, EC 1.1.1.157, 1.1.1.211, 1.1.1.35
   H(+) + NADH(2-) + acetoacetyl-CoA(4-) <=> (S)-3-hydroxybutanoyl-CoA(4-) + NAD(+)  (intracellular)
   Genes: PLES_20481 or PLES_35921 or PLES_14441 or PLES_57821

8. (S)-3-Hydroxybutanoyl-CoA hydro-lyase, EC 4.2.1.-, 4.2.1.116, 4.2.1.17, 4.2.1.55
   H2O + crotonoyl-CoA(4-) <=> (S)-3-hydroxybutanoyl-CoA(4-)  (intracellular)
   Genes: PLES_16341 or PLES_20481 or PLES_35061 or PLES_35811 or PLES_35921 or MetaCyc_GHJW_1461_MONOMER or MetaCyc_GHJW_1652_MONOMER or MetaCyc_GHJW_2255_MONOMER or MetaCyc_GHJW_2345_MONOMER or MetaCyc_GHJW_3549_MONOMER or MetaCyc_GHJW_3630_MONOMER or MetaCyc_GHJW_3746_MONOMER or MetaCyc_GHJW_4354_MONOMER or MetaCyc_GHJW_4657_MONOMER or MetaCyc_GHJW_4658_MONOMER or MetaCyc_GHJW_4773_MONOMER or MetaCyc_GHJW_5457_MONOMER

9. 5-methyltetrahydrofolate:NAD+ oxidoreductase, EC 1.5.1.20
   H(+) + NADH(2-) + (6R)-5,10-methylenetetrahydrofolate <=> 5-methyltetrahydrofolate(2-) + NAD(+)  (intracellular)
   Genes: PLES_04281 or MetaCyc_GHJW_429_MONOMER

10. isocitrate hydro-lyase (cis-aconitate-forming), EC 4.2.1.3
   H2O + cis-aconitate(3-) <=> isocitrate(3-)  (intracellular)
   Genes: PLES_35421 or PLES_37671 or PLES_45481

11. Isocitrate:NADP+ oxidoreductase (decarboxylating), EC 1.1.1.42
   CO(2) + 2-oxoglutarate + NADPH <=> NADP(+) + isocitrate(3-)  (intracellular)
   Genes: PLES_24811 or PLES_24821

12. 3-oxopropanoate:NADP+ oxidoreductase (CoA-malonylating), EC 1.2.1.-, 1.2.1.18, 1.2.1.75
   H(+) + malonyl-CoA(5-) + NADPH <=> CoA + 3-oxopropanoate + NADP(+)  (intracellular)
   Genes: PLES_01311 or PLES_14631 or PLES_45961

13. 5,10-methylenetetrahydrofolate:NADP+ oxidoreductase, EC 1.5.1.5
   (6R)-5,10-methylenetetrahydrofolate + NADP(+) <=> (6R)-5,10-methenyltetrahydrofolate + NADPH  (intracellular)
   Genes: PLES_35331 or MetaCyc_GHJW_3581_MONOMER

14. 5,10-Methenyltetrahydrofolate 5-hydrolase (decyclizing), EC 3.5.4.9, 6.3.4.3
   H2O + (6R)-5,10-methenyltetrahydrofolate <=> H(+) + 10-formyltetrahydrofolate(2-)  (intracellular)
   Genes: PLES_35331 or MetaCyc_GHJW_3581_MONOMER

15. Formate:tetrahydrofolate ligase (ADP-forming), EC 3.5.4.9, 6.3.4.3
   ATP + formate + (6S)-5,6,7,8-tetrahydrofolate <=> 10-formyltetrahydrofolate(2-) + ADP + phosphate  (intracellular)
   Genes: PLES_12291 or PLES_43711 or PLES_52391

16. formate:NADP+ oxidoreductase, EC 1.2.1.2, 1.2.1.43
   formate + NADP(+) <=> CO(2) + NADPH  (intracellular)
   Genes: PLES_51941 or PLES_51951 or PLES_51961 or PLES_51971

17. phosphate:oxaloacetate carboxy-lyase (adding phosphate;phosphoenolpyruvate-forming), EC 4.1.1.31
   H(+) + oxaloacetate + phosphate <=> CO(2) + H2O + phosphoenolpyruvate  (intracellular)
   Genes: PLES_12971 or PLES_55861

18. pyruvate:ferredoxin 2-oxidoreductase (CoA-acetylating), EC 1.2.7.-, 1.2.7.1
   H(+) + CO(2) + reduced ferredoxin + acetyl-CoA(4-) <=> CoA + oxidized ferredoxin + pyruvate  (intracellular)
   Genes: PLES_07751 or PLES_07761 or PLES_07771 or PLES_16431 or PLES_16441 or PLES_16451 or PLES_26171 or PLES_30541 or PLES_37401 or PLES_52141 or PLES_54041 or PLES_54051

19. 2-oxoglutarate:ferredoxin oxidoreductase (decarboxylating), EC 1.2.7.3
   2 H(+) + CO(2) + 2 reduced ferredoxin + succinyl-CoA(5-) <=> CoA + 2 oxidized ferredoxin + 2-oxoglutarate  (intracellular)
   Genes: PLES_26171 or PLES_30541 or PLES_37401 or PLES_37411 or PLES_37421 or PLES_52141

20. Pyruvate:carbon-dioxide ligase (ADP-forming), EC 6.4.1.1
   pyruvate + ATP + bicarbonate <=> H(+) + oxaloacetate + ADP + phosphate  (intracellular)
   Genes: PLES_58301 or PLES_58311 or MetaCyc_GHJW_4062_MONOMER or MetaCyc_GHJW_5926_MONOMER or MetaCyc_GHJW_5927_MONOMER

21. acetyl-CoA:oxaloacetate C-acetyltransferase [(pro-S)-carboxymethyl-forming, ADP-phosphorylating], EC 2.3.3.8, 4.1.3.6
   CoA + citrate + ATP <=> acetyl-CoA(4-) + oxaloacetate + ADP + phosphate  (intracellular)
   Genes: PLES_37471 or PLES_44331

22. Acetate:CoA ligase (AMP-forming), EC 6.2.1.1
   diphosphate(3-) + AMP + acetyl-CoA(4-) <=> CoA + acetate + ATP  (intracellular)
   Genes: PLES_27391 or PLES_44291 or PLES_51181 or MetaCyc_GHJW_1483_MONOMER or MetaCyc_GHJW_4487_MONOMER or MetaCyc_GHJW_5201_MONOMER

23. ATP:acetate phosphotransferase, EC 2.7.2.1, 2.7.2.15
   acetyl phosphate(2-) + ADP <=> acetate + ATP  (intracellular)
   Genes: PLES_44821 or MetaCyc_GHJW_4541_MONOMER

24. Acetyl-CoA:acetyl-CoA C-acetyltransferase, EC 2.3.1.16, 2.3.1.9
   CoA + acetoacetyl-CoA(4-) <=> 2 acetyl-CoA(4-)  (intracellular)
   Genes: PLES_10521 or PLES_14451 or PLES_27411 or PLES_33221 or PLES_35931 or PLES_51701

25. Acetyl-CoA:carbon-dioxide ligase (ADP-forming), EC 6.4.1.2
   H(+) + malonyl-CoA(5-) + ADP + phosphate <=> acetyl-CoA(4-) + ATP + bicarbonate  (intracellular)
   Genes: PLES_04901 or PLES_13961 or PLES_19481 or PLES_52321 or PLES_52331

26. acetyl-CoA:phosphate acetyltransferase, EC 2.3.1.8
   CoA + acetyl phosphate(2-) <=> acetyl-CoA(4-) + phosphate  (intracellular)
   Genes: PLES_44831 or MetaCyc_GHJW_4542_MONOMER

27. ATP:pyruvate,water phosphotransferase, EC 2.7.9.2
   H2O + pyruvate + ATP <=> 2 H(+) + AMP + phosphoenolpyruvate + phosphate  (intracellular)
   Genes: PLES_35591 or PLES_39141 or PLES_47071 or MetaCyc_GHJW_3608_MONOMER

28. citrate hydro-lyase (cis-aconitate-forming), EC 4.2.1.3, 4.2.1.4
   H2O + cis-aconitate(3-) <=> citrate  (intracellular)
   Genes: PLES_35421 or PLES_37671 or PLES_45481 or MetaCyc_GHJW_3590_MONOMER or MetaCyc_GHJW_3816_MONOMER or MetaCyc_GHJW_4607_MONOMER

29. 3-Hydroxypropionyl-CoA hydro-lyase, EC 4.2.1.116, 4.2.1.17
   H2O + acryloyl-CoA(4-) <=> 3-hydroxypropanoyl-CoA(4-)  (intracellular)
   Genes: PLES_16341 or PLES_20481 or PLES_35061 or PLES_35811 or PLES_35921

30. (3S)-citramalyl-CoA hydro-lyase (mesaconyl-C4-CoA-forming)
   (3S)-citramalyl-CoA(5-) <=> mesaconyl-C4-CoA + H2O  (intracellular)
   Genes: PLES_44381